One subsystem of 137591.34 (emmamglass/ProbioticsAndWomensHealth), a genome-scale metabolic model of Weissella cibaria: 3 reactions and 6 genes.
The model file names no subsystems; reactions are grouped by the subsystem or pathway that their identifiers have in BiGG, VMH, KEGG or MetaCyc, so a group may be only a fragment of its pathway.
The model names genes by KEGG entries, such as lca:LSEI_2787. These are probably homologs, not this organism's own genes.

1. 2-phenyl-1,3-propanediol monocarbamate:NAD+ oxidoreductase, EC 1.1.1.1
   2-Phenyl-1,3-propanediol monocarbamate + NAD <-> 3-Carbamoyl-2-phenylpropionaldehyde + NADH + H+  (cytosol)
   Genes: lca:LSEI_2787 or lkf:DNL43_05005 or wcb:AO080_00790 or nzo:SAMEA4504057_0298 or efa:EF0111 or reh:H16_B1699

2. 4-hydroxy-5-phenyltetrahydro-1,3-oxazin-2-one:NAD+ oxidoreductase, EC 1.1.1.1
   4-Hydroxy-5-phenyltetrahydro-1,3-oxazin-2-one + NAD -> 5-Phenyl-1,3-oxazinane-2,4-dione + NADH + H+  (cytosol)
   Genes: lca:LSEI_2787 or lkf:DNL43_05005 or wcb:AO080_00790 or nzo:SAMEA4504057_0298 or efa:EF0111 or reh:H16_B1699

3. alcophosphamide:NAD+ oxidoreductase, EC 1.1.1.1
   Aldophosphamide + NADH + H+ <-> Alcophosphamide + NAD  (cytosol)
   Genes: lca:LSEI_2787 or lkf:DNL43_05005 or wcb:AO080_00790 or nzo:SAMEA4504057_0298 or efa:EF0111 or reh:H16_B1699

Genes: lca:LSEI_2787, lkf:DNL43_05005, wcb:AO080_00790, nzo:SAMEA4504057_0298, efa:EF0111, reh:H16_B1699

Subsystem: Drug metabolism - cytochrome P450